# Biosynthesis of nucleotide sugars - Shewanella marisflavi
KEGG pathway smav01250
Organism: Shewanella marisflavi (Prokaryotes > Bacteria > other Gammaproteobacteria > Shewanella)
The steps and any description are KEGG's general ones. This genome's genes are matched to them by orthology.
Class: Pathway map

UDP-MurNAc biosynthesis, Fru-6P => UDP-MurNAc (module M00995, complete in this genome)
(1) D-Fructose 6-phosphate => D-Glucosamine 6-phosphate. L-Glutamine + D-Fructose 6-phosphate <=> L-Glutamate + D-Glucosamine 6-phosphate (R00768, EC 2.6.1.16). Catalysed by glutamine---fructose-6-phosphate transaminase (isomerizing): glmS (CFF01_18930).
(2) D-Glucosamine 6-phosphate => alpha-D-Glucosamine 1-phosphate. alpha-D-Glucosamine 1-phosphate <=> D-Glucosamine 6-phosphate (R02060, EC 5.4.2.10). Catalysed by phosphoglucosamine mutase: CFF01_05230.
(3) alpha-D-Glucosamine 1-phosphate => N-Acetyl-alpha-D-glucosamine 1-phosphate. Acetyl-CoA + alpha-D-Glucosamine 1-phosphate <=> CoA + N-Acetyl-alpha-D-glucosamine 1-phosphate (R05332, EC 2.3.1.157). Catalysed by bifunctional UDP-N-acetylglucosamine pyrophosphorylase / glucosamine-1-phosphate N-acetyltransferase: glmU (CFF01_18945).
(4) N-Acetyl-alpha-D-glucosamine 1-phosphate => UDP-N-acetyl-alpha-D-glucosamine. UTP + N-Acetyl-alpha-D-glucosamine 1-phosphate <=> Diphosphate + UDP-N-acetyl-alpha-D-glucosamine (R00416, EC 2.7.7.23). Catalysed by bifunctional UDP-N-acetylglucosamine pyrophosphorylase / glucosamine-1-phosphate N-acetyltransferase: glmU.
(5) UDP-N-acetyl-alpha-D-glucosamine => UDP-N-acetyl-3-(1-carboxyvinyl)-D-glucosamine. Phosphoenolpyruvate + UDP-N-acetyl-alpha-D-glucosamine <=> UDP-N-acetyl-3-(1-carboxyvinyl)-D-glucosamine + Orthophosphate (R00660, EC 2.5.1.7). Catalysed by UDP-N-acetylglucosamine 1-carboxyvinyltransferase: murA (CFF01_16250).
(6) UDP-N-acetyl-3-(1-carboxyvinyl)-D-glucosamine => UDP-N-acetylmuramate. UDP-N-acetylmuramate + NAD+ <=> UDP-N-acetyl-3-(1-carboxyvinyl)-D-glucosamine + NADH + H+ (R03191, EC 1.3.1.98). Catalysed by UDP-N-acetylmuramate dehydrogenase: CFF01_00685. Alternatively: UDP-N-acetylmuramate + NADP+ <=> UDP-N-acetyl-3-(1-carboxyvinyl)-D-glucosamine + NADPH + H+ (R03192, EC 1.3.1.98). Catalysed by UDP-N-acetylmuramate dehydrogenase: CFF01_00685.

CMP-KDO biosynthesis, ribulose-5P => CMP-KDO (module M00063, complete in this genome)
(1) D-Ribulose 5-phosphate => D-Arabinose 5-phosphate. D-Arabinose 5-phosphate <=> D-Ribulose 5-phosphate (R01530, EC 5.3.1.13). Catalysed by arabinose-5-phosphate isomerase: CFF01_16290.
(2) D-Arabinose 5-phosphate => 3-Deoxy-D-manno-octulosonate 8-phosphate. 3-Deoxy-D-manno-octulosonate 8-phosphate + Orthophosphate <=> Phosphoenolpyruvate + D-Arabinose 5-phosphate + H2O (R03254, EC 2.5.1.55). Catalysed by 2-dehydro-3-deoxyphosphooctonate aldolase (KDO 8-P synthase): CFF01_04935.
(3) 3-Deoxy-D-manno-octulosonate 8-phosphate => 3-Deoxy-D-manno-octulosonate. 3-Deoxy-D-manno-octulosonate 8-phosphate + H2O <=> 3-Deoxy-D-manno-octulosonate + Orthophosphate (R03350, EC 3.1.3.45). Catalysed by 3-deoxy-D-manno-octulosonate 8-phosphate phosphatase (KDO 8-P phosphatase): CFF01_16295.
(4) 3-Deoxy-D-manno-octulosonate => CMP-3-deoxy-D-manno-octulosonate. CTP + 3-Deoxy-D-manno-octulosonate <=> Diphosphate + CMP-3-deoxy-D-manno-octulosonate (R03351, EC 2.7.7.38). Catalysed by 3-deoxy-manno-octulosonate cytidylyltransferase (CMP-KDO synthetase): kdsB (CFF01_10080).

dTDP-L-Rha biosynthesis, Glc-1P => dTDP-L-Rha (module M00793, complete in this genome)
(1) D-Glucose 1-phosphate => dTDP-glucose. dTTP + D-Glucose 1-phosphate <=> Diphosphate + dTDP-glucose (R02328, EC 2.7.7.24). Catalysed by glucose-1-phosphate thymidylyltransferase: rfbA (CFF01_12495).
(2) dTDP-glucose => dTDP-4-oxo-6-deoxy-D-glucose. dTDP-glucose <=> dTDP-4-oxo-6-deoxy-D-glucose + H2O (R06513, EC 4.2.1.46). Catalysed by dTDP-glucose 4,6-dehydratase: rfbB (CFF01_12500), rfbB (CFF01_18345).
(3) dTDP-4-oxo-6-deoxy-D-glucose <=> dTDP-4-dehydro-beta-L-rhamnose (R06514, EC 5.1.3.13). Catalysed by dTDP-4-dehydrorhamnose 3,5-epimerase: rfbC (CFF01_12485), rfbC (CFF01_18340).
(4) dTDP-4-dehydro-beta-L-rhamnose => dTDP-L-rhamnose. dTDP-L-rhamnose + NADP+ <=> dTDP-4-dehydro-beta-L-rhamnose + NADPH + H+ (R02777, EC 1.1.1.133). Catalysed by dTDP-4-dehydrorhamnose reductase: rfbD (CFF01_12490), rfbD (CFF01_18350).

UDP-MurNAc biosynthesis, anhMurNAc => UDP-MurNAc (module M00996, complete in this genome)
(1) 1,6-Anhydro-N-acetyl-beta-muramate => N-Acetylmuramic acid 6-phosphate. ATP + 1,6-Anhydro-N-acetyl-beta-muramate + H2O <=> ADP + N-Acetylmuramic acid 6-phosphate (R12755, EC 2.7.1.170). Catalysed by anhydro-N-acetylmuramic acid kinase: CFF01_14315.
(2) N-Acetylmuramic acid 6-phosphate => N-Acetylmuramate. N-Acetylmuramic acid 6-phosphate + H2O <=> N-Acetylmuramate + Orthophosphate (R11785, EC 3.1.3.105). Catalysed by N-acetyl-D-muramate 6-phosphate phosphatase: CFF01_09600.
(3) N-Acetylmuramate => N-Acetylmuramic acid alpha-1-phosphate. N-Acetylmuramate + ATP <=> N-Acetylmuramic acid alpha-1-phosphate + ADP (R11024, EC 2.7.1.221). Catalysed by N-acetylmuramate 1-kinase: CFF01_15090.
(4) N-Acetylmuramic acid alpha-1-phosphate => UDP-N-acetylmuramate. N-Acetylmuramic acid alpha-1-phosphate + UTP <=> UDP-N-acetylmuramate + Diphosphate (R11025, EC 2.7.7.99). Catalysed by N-acetyl-alpha-D-muramate 1-phosphate uridylyltransferase: CFF01_15085.

UDP-QuiNAc biosynthesis, UDP-GlcNAc => UDP-QuiNAc (module M01009, complete in this genome)
(1) UDP-N-acetyl-alpha-D-glucosamine => UDP-2-acetamido-4-dehydro-2,6-dideoxyglucose. UDP-N-acetyl-alpha-D-glucosamine <=> UDP-2-acetamido-4-dehydro-2,6-dideoxyglucose + H2O (R10266, EC 4.2.1.135). Catalysed by UDP-N-acetylglucosamine 4,6-dehydratase: CFF01_12395.
(2) UDP-2-acetamido-4-dehydro-2,6-dideoxyglucose => UDP-2-acetamido-2,6-dideoxy-alpha-D-glucose. UDP-2-acetamido-4-dehydro-2,6-dideoxyglucose + NADPH + H+ <=> UDP-2-acetamido-2,6-dideoxy-alpha-D-glucose + NADP+ (R12556, EC 1.1.1.426). Catalysed by UDP-N-acetyl-alpha-D-quinovosamine dehydrogenase: CFF01_12410. Alternatively: UDP-2-acetamido-4-dehydro-2,6-dideoxyglucose + NADH + H+ <=> UDP-2-acetamido-2,6-dideoxy-alpha-D-glucose + NAD+ (R12760, EC 1.1.1.426). Catalysed by UDP-N-acetyl-alpha-D-quinovosamine dehydrogenase: CFF01_12410.

GDP-L-Fuc biosynthesis, GDP-Man => GDP-L-Fuc (module M01016, complete in this genome)
(1) GDP-mannose => GDP-4-dehydro-6-deoxy-D-mannose. GDP-mannose <=> GDP-4-dehydro-6-deoxy-D-mannose + H2O (R00888, EC 4.2.1.47). Catalysed by GDPmannose 4,6-dehydratase: gmd (CFF01_12440).
(2) GDP-4-dehydro-6-deoxy-D-mannose => GDP-L-fucose. GDP-L-fucose + NADP+ <=> GDP-4-dehydro-6-deoxy-D-mannose + NADPH + H+ (R05692, EC 1.1.1.271). Catalysed by GDP-L-fucose synthase: CFF01_12435.

UDP-Galf biosynthesis, UDP-Glc => UDP-Galf (module M01004, complete in this genome)
(1) UDP-glucose <=> UDP-alpha-D-galactose (R00291, EC 5.1.3.2). Catalysed by UDP-glucose 4-epimerase: galE (CFF01_12285).
(2) UDP-alpha-D-galactose <=> UDP-alpha-D-galactofuranose (R00505, EC 5.4.99.9). Catalysed by UDP-galactopyranose mutase: glf (CFF01_12475).

ADP-LDmanHep biosynthesis, sedoheptulose-7P => ADP-LDmanHep (module M00064, partly present)
(1) Sedoheptulose 7-phosphate <=> D-glycero-beta-D-manno-Heptose 7-phosphate (R05645, EC 5.3.1.28). Catalysed by D-sedoheptulose 7-phosphate isomerase: CFF01_01135.
(2) D-glycero-beta-D-manno-Heptose 7-phosphate => D-glycero-beta-D-manno-Heptose 1,7-bisphosphate. ATP + D-glycero-beta-D-manno-Heptose 7-phosphate <=> ADP + D-glycero-beta-D-manno-Heptose 1,7-bisphosphate (R05646, EC 2.7.1.167). Catalysed by D-beta-D-heptose 7-phosphate kinase / D-beta-D-heptose 1-phosphate adenosyltransferase: CFF01_03170.
(3) D-glycero-beta-D-manno-Heptose 1,7-bisphosphate => D-glycero-beta-D-manno-Heptose 1-phosphate. D-glycero-beta-D-manno-Heptose 1,7-bisphosphate + H2O <=> D-glycero-beta-D-manno-Heptose 1-phosphate + Orthophosphate (R05647, EC 3.1.3.82). Catalysed by D-glycero-D-manno-heptose 1,7-bisphosphate phosphatase: CFF01_07520.
(4) D-glycero-beta-D-manno-Heptose 1-phosphate => ADP-D-glycero-beta-D-manno-heptose. ATP + D-glycero-beta-D-manno-Heptose 1-phosphate <=> Diphosphate + ADP-D-glycero-beta-D-manno-heptose (R05644, EC 2.7.7.70). Catalysed by D-beta-D-heptose 7-phosphate kinase / D-beta-D-heptose 1-phosphate adenosyltransferase: CFF01_03170.
(5) ADP-D-glycero-beta-D-manno-heptose => ADP-L-glycero-beta-D-manno-heptose. Reaction R05176. No gene is listed for this step.

GDP-D-Rha4N biosynthesis, Fru-6P => GDP-D-Rha4N (module M01006, partly present)
(1) D-Fructose 6-phosphate <=> D-Mannose 6-phosphate. Reaction R00772. No gene is listed for this step.
(2) D-Mannose 6-phosphate <=> D-Mannose 1-phosphate (R01818, EC 5.4.2.8). Catalysed by phosphomannomutase: CFF01_06590, CFF01_12420.
(3) D-Mannose 1-phosphate => GDP-mannose. GTP + D-Mannose 1-phosphate <=> Diphosphate + GDP-mannose (R00885, EC 2.7.7.13). Catalysed by mannose-1-phosphate guanylyltransferase: CFF01_12425.
(4) GDP-mannose => GDP-4-dehydro-6-deoxy-D-mannose. Reaction R00888 (gmd), as in step 1 of module M01016.
(5) GDP-4-dehydro-6-deoxy-D-mannose => GDP-4-amino-4,6-dideoxy-alpha-D-mannose. Reaction R10460. No gene is listed for this step.

UDP-Glc biosynthesis, Glc => UDP-Glc (module M00549, partly present)
(1) alpha-D-Glucose => alpha-D-Glucose 6-phosphate. Reaction R01786 or R02189. No gene is listed for this step.
(2) alpha-D-Glucose 6-phosphate => D-Glucose 1-phosphate. D-Glucose 1-phosphate <=> alpha-D-Glucose 6-phosphate (R00959, EC 5.4.2.2). Catalysed by phosphoglucomutase: CFF01_09740.
(3) D-Glucose 1-phosphate => UDP-glucose. UTP + D-Glucose 1-phosphate <=> Diphosphate + UDP-glucose (R00289, EC 2.7.7.9). Catalysed by UTP--glucose-1-phosphate uridylyltransferase: galU (CFF01_12280), galU (CFF01_12390).

GDP-DDmanHep biosynthesis, sedoheptulose-7P => GDP-DDmanHep (module M01028, partly present)
(1) Sedoheptulose 7-phosphate <=> D-glycero-alpha-D-manno-Heptose 7-phosphate (R09769, EC 5.3.1.28). Catalysed by D-sedoheptulose 7-phosphate isomerase: CFF01_01135.
(2) D-glycero-alpha-D-manno-Heptose 7-phosphate => D-glycero-alpha-D-manno-Heptose 1,7-bisphosphate. Reaction R09770. No gene is listed for this step.
(3) D-glycero-alpha-D-manno-Heptose 1,7-bisphosphate => D-glycero-alpha-D-manno-Heptose 1-phosphate. D-glycero-alpha-D-manno-Heptose 1,7-bisphosphate + H2O <=> D-glycero-alpha-D-manno-Heptose 1-phosphate + Orthophosphate (R09771, EC 3.1.3.83). Catalysed by D-glycero-D-manno-heptose 1,7-bisphosphate phosphatase: CFF01_07520.
(4) D-glycero-alpha-D-manno-Heptose 1-phosphate => GDP-D-glycero-alpha-D-manno-heptose. Reaction R09772. No gene is listed for this step.

Further reactions
UDP-glucose => UDP-glucuronate. UDP-glucose + H2O + 2 NAD+ <=> UDP-glucuronate + 2 NADH + 2 H+ (R00286, EC 1.1.1.22). Catalysed by UDPglucose 6-dehydrogenase: CFF01_12400.
alpha-D-Galactose => alpha-D-Galactose 1-phosphate. ATP + alpha-D-Galactose <=> ADP + alpha-D-Galactose 1-phosphate (R01092, EC 2.7.1.6). Catalysed by galactokinase: galK (CFF01_16100).
D-Glucose 1-phosphate => ADP-glucose. ATP + D-Glucose 1-phosphate <=> Diphosphate + ADP-glucose (R00948, EC 2.7.7.27). Catalysed by glucose-1-phosphate adenylyltransferase: glgC (CFF01_13535).
alpha-D-Glucose 6-phosphate <=> D-Fructose 6-phosphate (R13199, EC 5.3.1.9). Catalysed by glucose-6-phosphate isomerase: CFF01_13960.
UDP-L-arabinose <=> UDP-L-arabinofuranose (R09009, EC 5.4.99.9). Catalysed by UDP-galactopyranose mutase: glf.
N-Acetyl-D-glucosamine => N-Acetyl-alpha-D-glucosamine 1-phosphate. N-Acetyl-D-glucosamine + ATP <=> N-Acetyl-alpha-D-glucosamine 1-phosphate + ADP (R08968, EC 2.7.1.162, 2.7.1.-). Catalysed by N-acetylmuramate 1-kinase: CFF01_15090.
D-Fructose => D-Fructose 6-phosphate. ATP + D-Fructose <=> ADP + D-Fructose 6-phosphate (R00760, EC 2.7.1.4). Catalysed by fructokinase: CFF01_10860, CFF01_12310.

Modules complete in this genome
CMP-KDO biosynthesis, ribulose-5P => CMP-KDO (M00063)
dTDP-L-Rha biosynthesis, Glc-1P => dTDP-L-Rha (M00793)
UDP-GlcNAc biosynthesis, prokaryotes, Fru-6P => UDP-GlcNAc (M00909)
UDP-MurNAc biosynthesis, Fru-6P => UDP-MurNAc (M00995)
GDP-L-Fuc biosynthesis, GDP-Man => GDP-L-Fuc (M01016)
UDP-QuiNAc biosynthesis, UDP-GlcNAc => UDP-QuiNAc (M01009)
UDP-MurNAc biosynthesis, anhMurNAc => UDP-MurNAc (M00996)
UDP-Galf biosynthesis, UDP-Glc => UDP-Galf (M01004)
